One subsystem of Path2Models BMID000000141111, a genome-scale metabolic model of Zunongwangia profunda (strain DSM 18752 / CCTCC AB 206139 / SM-A87): 3 reactions and 3 genes.
The model assigns no subsystems; reactions are grouped by the KEGG pathway of their KEGG reaction, so a group may be only a fragment of its pathway. Arrows are two-way because the pipeline did not curate directions.

1. D-alanine:D-alanine ligase (ADP-forming), EC 6.3.2.4
   H(+) + D-alanyl-D-alanine + ADP + phosphate <=> 2 D-alanine zwitterion + ATP  (intracellular)
   Genes: ZPR_RS03940 [ZPR_0820]
   KEGG R01150

2. D-Alanine:2-oxoglutarate aminotransferase, EC 2.6.1.21
   pyruvate + D-glutamate <=> D-alanine zwitterion + 2-oxoglutarate  (intracellular)
   Genes: ZPR_RS05985 [ZPR_1250]
   KEGG R01148

3. alanine racemase, EC 5.1.1.1
   D-alanine zwitterion <=> L-alanine zwitterion  (intracellular)
   Genes: alr [ZPR_4611]
   KEGG R00401

Genes: ZPR_RS03940, ZPR_RS05985, alr

Subsystem: D-Alanine metabolism